Nocardioides sp. T5 (Dengtongchu/Genome-metabolic-model): Transport, solvent extrusion
Organism: Nocardioides sp. T5
16 reactions and 4 genes.
The model file names no subsystems; reactions are grouped by the subsystem or pathway that their identifiers have in BiGG, VMH, KEGG or MetaCyc, so a group may be only a fragment of its pathway.

reaction | equation | compartment | EC | gene rule | PMID
Ampicilin  transport out via proton antiport TtgABC system  periplasmexternal | Ampicillin [periplasm] + H+ [periplasm] → Ampicillin [extracellular space] + H+ [cytosol] | several | - | XPB95121_1 | -
Chloramphenicol extrusion | Chloramphenicol [cytosol] + H+ [periplasm] → Chloramphenicol [extracellular space] + H+ [cytosol] | several | - | XPB95121_1 | -
Chloramphenicol extrusion via ABC system | ATP [cytosol] + Chloramphenicol [cytosol] + H2O [cytosol] → ADP [cytosol] + Chloramphenicol [extracellular space] + H+ [cytosol] + Phosphate [cytosol] | several | - | XPB94997_1 | -
Indole 3 acetic acid export  periplasm | H+ [periplasm] + Indole 3 acetate [cytosol] → H+ [cytosol] + Indole 3 acetate [periplasm] | several | - | XPB94106_1 | -
Indole transport out via proton antiport  cytosolexternal | H+ [periplasm] + Indole [cytosol] → H+ [cytosol] + Indole [extracellular space] | several | - | XPB95121_1 | -
Indole transport out via proton antiport  periplasmexternal | H+ [periplasm] + Indole [periplasm] → H+ [cytosol] + Indole [extracellular space] | several | - | XPB95121_1 | -
M xylene  transport out via proton antiport  cytosolexternal | H+ [periplasm] + M-Xylene [cytosol] → H+ [cytosol] + M-Xylene [extracellular space] | several | - | XPB95121_1 | -
M xylene transport out via proton antiport  periplasmexternal | H+ [periplasm] + M-Xylene [periplasm] → H+ [cytosol] + M-Xylene [extracellular space] | several | - | XPB95121_1 | -
Phenylethanol extrusiont via ABC system | ATP [cytosol] + H2O [cytosol] + Phenylethyl alcohol [cytosol] → ADP [cytosol] + H+ [cytosol] + Phenylethyl alcohol [extracellular space] + Phosphate [cytosol] | several | - | XPB94997_1 | -
P xylene  transport out via proton antiport  cytosolexternal | H+ [periplasm] + P-methyltoluene [cytosol] → H+ [cytosol] + P-methyltoluene [extracellular space] | several | - | XPB95121_1 | -
P xylene transport out via proton antiport  periplasmexternal | H+ [periplasm] + P-methyltoluene [periplasm] → H+ [cytosol] + P-methyltoluene [extracellular space] | several | - | XPB95121_1 | -
Toluene  transport out via proton antiport  cytosolexternal | H+ [periplasm] + Toluene [cytosol] → H+ [cytosol] + Toluene [extracellular space] | several | - | XPB95121_1 | -
Toluene  transport out via proton antiport  cytosolperiplasm | H+ [periplasm] + Toluene [cytosol] → H+ [cytosol] + Toluene [periplasm] | several | - | XPB93952_1 | -
Toluene transport out via proton antiport  periplasmexternal | H+ [periplasm] + Toluene [periplasm] → H+ [cytosol] + Toluene [extracellular space] | several | - | XPB95121_1 | -
Tetracycline transport via TtgABC  system | H+ [periplasm] + Tetracycline [cytosol] → H+ [cytosol] + Tetracycline [extracellular space] | several | - | XPB95121_1 | -
Tetracycline Efflux  MSF | H+ [periplasm] + Tetracycline [cytosol] → H+ [cytosol] + Tetracycline [periplasm] | several | - | XPB93952_1 | -